One subsystem of ModelinRefCondition_atocophe_c (bgoli/cbmpy-dev), a genome-scale metabolic model of an organism or community that the file does not name: 3 reactions.
The model file names no subsystems; reactions are grouped by the subsystem or pathway that their identifiers have in BiGG, VMH, KEGG or MetaCyc, so a group may be only a fragment of its pathway.

reaction | equation | compartment | EC | gene rule | PMID
GDP-L-fucose synthase | H+ + Nicotinamide adenine dinucleotide phosphate - reduced + GDP-4-dehydro-6-deoxy-D-mannose => Nicotinamide adenine dinucleotide phosphate + GDP-L-fucose | cytosol | 1.1.1.271 | - | -
D-Fructose 1-phosphate D-glyceraldehyde-3-phosphate-lyase | D-Fructose 1-phosphate <=> D-Glyceraldehyde + Dihydroxyacetone phosphate | cytosol | 4.1.2.13 | - | -
mannose-1-phosphate guanylyltransferase | H+ + GTP + D-Mannose 1-phosphate => Diphosphate + GDP-D-mannose | cytosol | 2.7.7.13 | - | -

Subsystem: Fructose and mannose metabolism